A KEGG organism pathway
Organism: Listeria monocytogenes L99 (serotype 4a) (Prokaryotes > Bacteria > Bacilli > Listeria)
Derived from the reference map by orthology, which does not show that the pathway is active here.

## Reaction sequence 1
1) Phosphoenolpyruvate + D-Erythrose 4-phosphate => 2-Dehydro-3-deoxy-D-arabino-heptonate 7-phosphate. Phosphoenolpyruvate + D-Erythrose 4-phosphate + H2O <=> 2-Dehydro-3-deoxy-D-arabino-heptonate 7-phosphate + Orthophosphate (R01826, EC 2.5.1.54). Catalysed by 3-deoxy-7-phosphoheptulonate synthase / chorismate mutase: lmo4a_1660.
2) 2-Dehydro-3-deoxy-D-arabino-heptonate 7-phosphate => 3-Dehydroquinate. 2-Dehydro-3-deoxy-D-arabino-heptonate 7-phosphate <=> 3-Dehydroquinate + Orthophosphate (R03083, EC 4.2.3.4). Catalysed by 3-dehydroquinate synthase: aroB (lmo4a_1984).
3) 3-Dehydroquinate <=> 3-Dehydroshikimate. 3-Dehydroquinate <=> 3-Dehydroshikimate + H2O (R03084, EC 4.2.1.10). Catalysed by 3-dehydroquinate dehydratase I: aroD (lmo4a_0501).
4) 3-Dehydroshikimate <=> Shikimate. Shikimate + NADP+ <=> 3-Dehydroshikimate + NADPH + H+ (R02413, EC 1.1.1.25). Catalysed by shikimate dehydrogenase: aroE-2 (lmo4a_1546).
5) Shikimate => Shikimate 3-phosphate. ATP + Shikimate <=> ADP + Shikimate 3-phosphate (R02412, EC 2.7.1.71). Catalysed by shikimate kinase: aroK (lmo4a_1804).
6) Shikimate 3-phosphate <=> 5-O-(1-Carboxyvinyl)-3-phosphoshikimate. Phosphoenolpyruvate + Shikimate 3-phosphate <=> Orthophosphate + 5-O-(1-Carboxyvinyl)-3-phosphoshikimate (R03460, EC 2.5.1.19). Catalysed by 3-phosphoshikimate 1-carboxyvinyltransferase: aroA (lmo4a_1980).
7) 5-O-(1-Carboxyvinyl)-3-phosphoshikimate => Chorismate. 5-O-(1-Carboxyvinyl)-3-phosphoshikimate <=> Chorismate + Orthophosphate (R01714, EC 4.2.3.5). Catalysed by chorismate synthase: aroC (lmo4a_1985).

## Reaction sequence 2
1) Chorismate => Anthranilate. Chorismate + Ammonia <=> Anthranilate + Pyruvate + H2O (R00985, EC 4.1.3.27). Catalysed by anthranilate synthase component I: trpE (lmo4a_1693); anthranilate synthase component II: trpG (lmo4a_1692). Alternatively: Chorismate + L-Glutamine <=> Anthranilate + Pyruvate + L-Glutamate (R00986, EC 4.1.3.27). Catalysed by anthranilate synthase component I: trpE; anthranilate synthase component II: trpG.
2) Anthranilate <=> N-(5-Phospho-D-ribosyl)anthranilate. N-(5-Phospho-D-ribosyl)anthranilate + Diphosphate <=> Anthranilate + 5-Phospho-alpha-D-ribose 1-diphosphate (R01073, EC 2.4.2.18). Catalysed by anthranilate phosphoribosyltransferase: trpD (lmo4a_1691).
3) N-(5-Phospho-D-ribosyl)anthranilate <=> 1-(2-Carboxyphenylamino)-1-deoxy-D-ribulose 5-phosphate (R03509, EC 5.3.1.24). Catalysed by phosphoribosylanthranilate isomerase: trpF (lmo4a_1689).
4) 1-(2-Carboxyphenylamino)-1-deoxy-D-ribulose 5-phosphate <=> Indoleglycerol phosphate. 1-(2-Carboxyphenylamino)-1-deoxy-D-ribulose 5-phosphate <=> Indoleglycerol phosphate + CO2 + H2O (R03508, EC 4.1.1.48). Catalysed by indole-3-glycerol phosphate synthase: trpC (lmo4a_1690).
5) Indoleglycerol phosphate <=> L-Tryptophan. L-Serine + Indoleglycerol phosphate <=> L-Tryptophan + D-Glyceraldehyde 3-phosphate + H2O (R02722, EC 4.2.1.20). Catalysed by tryptophan synthase alpha chain: trpA (lmo4a_1687); tryptophan synthase beta chain: trpB (lmo4a_1688).

## Reaction sequence 3
1) Chorismate <=> Prephenate (R01715, EC 5.4.99.5). Catalysed by chorismate mutase: aroH (lmo4a_1983); 3-deoxy-7-phosphoheptulonate synthase / chorismate mutase: lmo4a_1660.
2) Prephenate => Phenylpyruvate. Prephenate <=> Phenylpyruvate + H2O + CO2 (R01373, EC 4.2.1.51). Catalysed by prephenate dehydratase: pheA (lmo4a_1592).
3) Phenylpyruvate <=> L-Phenylalanine. L-Phenylalanine + 2-Oxoglutarate <=> Phenylpyruvate + L-Glutamate (R00694, EC 2.6.1.1, 2.6.1.9). Catalysed by aspartate aminotransferase: aspB-1 (lmo4a_1954); histidinol-phosphate aminotransferase: hisC (lmo4a_1982).

## Reaction sequence 4
1) Chorismate <=> Prephenate. Reaction R01715 (aroH, lmo4a_1660), as in step 1 of reaction sequence 3.
2) Prephenate <=> 3-(4-Hydroxyphenyl)pyruvate. Prephenate + NAD+ <=> 3-(4-Hydroxyphenyl)pyruvate + CO2 + NADH + H+ (R01728, EC 1.3.1.12). Catalysed by prephenate dehydrogenase: tyrA (lmo4a_1981).
3) 3-(4-Hydroxyphenyl)pyruvate <=> L-Tyrosine. L-Tyrosine + 2-Oxoglutarate <=> 3-(4-Hydroxyphenyl)pyruvate + L-Glutamate (R00734, EC 2.6.1.1, 2.6.1.9). Catalysed by aspartate aminotransferase: aspB-1; histidinol-phosphate aminotransferase: hisC.

## Further reactions
- L-Arogenate => L-Phenylalanine. L-Arogenate <=> L-Phenylalanine + H2O + CO2 (R00691, EC 4.2.1.51). Catalysed by prephenate dehydratase: pheA.
- Indoleglycerol phosphate <=> Indole. Indoleglycerol phosphate <=> Indole + D-Glyceraldehyde 3-phosphate (R02340, EC 4.2.1.20). Catalysed by tryptophan synthase alpha chain: trpA; tryptophan synthase beta chain: trpB.
- Indole => L-Tryptophan. L-Serine + Indole <=> L-Tryptophan + H2O (R00674, EC 4.2.1.20). Catalysed by tryptophan synthase alpha chain: trpA; tryptophan synthase beta chain: trpB.

## Compounds on the reference map, across all species
Phosphoenolpyruvate; L-Tryptophan; L-Phenylalanine; L-Tyrosine; Anthranilate; 5-Phospho-alpha-D-ribose 1-diphosphate; Phenylpyruvate; 3,4-Dihydroxybenzoate; Chorismate; Prephenate; D-Erythrose 4-phosphate; Quinate; D-Fructose 1,6-bisphosphate; L-Aspartate 4-semialdehyde; Indole; Shikimate; 3-Hydroxybenzoate; L-Arogenate; 3-Dehydroquinate; D-Fructose 1-phosphate; 3-(4-Hydroxyphenyl)pyruvate; 5-O-(1-Carboxyvinyl)-3-phosphoshikimate; 1-(2-Carboxyphenylamino)-1-deoxy-D-ribulose 5-phosphate; 3-Dehydroshikimate; Shikimate 3-phosphate; Indoleglycerol phosphate; N-(5-Phospho-D-ribosyl)anthranilate; 2-Dehydro-3-deoxy-D-arabino-heptonate 7-phosphate; 6-Deoxy-5-ketofructose 1-phosphate; 2-Amino-3,7-dideoxy-D-threo-hept-6-ulosonic acid; L-Homophenylalanine; 2-Oxo-4-phenylbutyric acid; 2-Benzylmalic acid; 3-Benzylmalic acid; (4R,5R)-4,5-Dihydroxycyclohexa-1(6),2-diene-1-carboxylate

This pathway is Phenylalanine, tyrosine and tryptophan biosynthesis - Listeria monocytogenes L99 (serotype 4a).
KEGG pathway lml00400
Class: Metabolism > Amino acid metabolism

## Modules complete in this genome
- Shikimate pathway, phosphoenolpyruvate + erythrose-4P => chorismate (M00022)
- Tryptophan biosynthesis, chorismate => tryptophan (M00023)

## Related pathways
- Glycolysis / Gluconeogenesis; Pentose phosphate pathway; Ubiquinone and other terpenoid-quinone biosynthesis; Tyrosine metabolism; Phenylalanine metabolism; Benzoate degradation; Tryptophan metabolism; Carbon fixation by Calvin cycle; Folate biosynthesis
